Metabolism of xenobiotics by cytochrome P450 in Alloiococcus otitis ATCC 51267
Subsystem of 883081.3 (emmamglass/ProbioticsAndWomensHealth), a genome-scale metabolic model of Alloiococcus otitis ATCC 51267. It holds 20 reactions and 3 genes.
The model file names no subsystems; reactions are grouped by the subsystem or pathway that their identifiers have in BiGG, VMH, KEGG or MetaCyc, so a group may be only a fragment of its pathway.
The model names genes by KEGG entries, such as thl:TEH_10190. These are probably homologs, not this organism's own genes.

- Chloral hydrate + NADH + H+ ⇌ Trichloroethanol + H2O + NAD in the cytosol. Trichloroethanol:NAD+ oxidoreductase (EC 1.1.1.1), encoded by thl:TEH_10190.
- 2,3-Epoxyaflatoxin B1 + GSH ⇌ Aflatoxin B1exo-8,9-epoxide-GSH in the cytosol. glutathione-S-transferase (EC 2.5.1.18), encoded by sar:SAR0971 or sjp:SJA_C1-19860.
- 2,2-Dichlorooxirane + GSH ⇌ 2-(S-Glutathionyl)acetyl chloride + H+ + Cl- in the cytosol. 1,1-Dichloroethylene-Epoxide:Glutathione S-(Chloroepoxyethyl)Transferase [2-(S-Glutathionyl)Acetyl-Chloride-Forming] (EC 2.5.1.18), encoded by sar:SAR0971 or sjp:SJA_C1-19860.
- TCE + GSH ⇌ DCVG + H+ + Cl- in the cytosol. Trichloroethene:Glutathione S-(1,2-Dichlorovinyl)Transferase (EC 2.5.1.18), encoded by sar:SAR0971 or sjp:SJA_C1-19860.
- GSH + 2-(S-Glutathionyl)acetyl chloride ⇌ 2-(S-Glutathionyl)acetyl glutathione + H+ + Cl- in the cytosol. 2-(S-Glutathionyl)Acetyl-Chloride:Glutathione 2-(S-Glutathionyl)Acetyltransferase (EC 2.5.1.18), encoded by sar:SAR0971 or sjp:SJA_C1-19860.
- Chloroacetyl chloride + GSH ⇌ S-(2-Chloroacetyl)glutathione + H+ + Cl- in the cytosol. Chloroacetyl-Chloride:Glutathione S-Chloroacetyltransferase (EC 2.5.1.18), encoded by sar:SAR0971 or sjp:SJA_C1-19860.
- 1-Nitronaphthalene-5,6-oxide + GSH ⇌ 1-Nitro-5-hydroxy-6-glutathionyl-5,6-dihydronaphthalene in the cytosol. 1-Nitro-5-Hydroxy-6-Glutathionyl-5,6-Dihydronaphthalene Glutathione-Lyase (Epoxide-Forming) (EC 2.5.1.18), encoded by sar:SAR0971 or sjp:SJA_C1-19860.
- 1-Nitronaphthalene-7,8-oxide + GSH ⇌ 1-Nitro-7-hydroxy-8-glutathionyl-7,8-dihydronaphthalene in the cytosol. 1-Nitro-7-Hydroxy-8-Glutathionyl-7,8-Dihydronaphthalene Glutathione-Lyase (Epoxide-Forming) (EC 2.5.1.18), encoded by sar:SAR0971 or sjp:SJA_C1-19860.
- Bromobenzene-2,3-oxide + GSH ⇌ 2,3-Dihydro-2-S-glutathionyl-3-hydroxy bromobenzene in the cytosol. 2,3-Dihydro-2-S-Glutathionyl-3-Hydroxy Bromobenzene Glutathione-Lyase (Epoxide-Forming) (EC 2.5.1.18), encoded by sar:SAR0971 or sjp:SJA_C1-19860.
- Benzo[a]pyrene-cis-7,8-dihydrodiol + GSH ⇌ 7,8-Dihydro-7-hydroxy-8-S-glutathionyl-benzo[a]pyrene + H2O in the cytosol. 7,8-dihydro-7-hydroxy-8-S-glutathionyl-benzo[a]pyrene hydrolase (EC 2.5.1.18), encoded by sar:SAR0971 or sjp:SJA_C1-19860.
- (1S,2R)-Naphthalene epoxide + GSH ⇌ (1S)-Hydroxy-(2S)-glutathionyl-1,2-dihydronaphthalene in the cytosol. (1S)-Hydroxy-(2S)-Glutathionyl-1,2-Dihydronaphthalene Glutathione-Lyase (Epoxide-Forming) (EC 2.5.1.18), encoded by sar:SAR0971 or sjp:SJA_C1-19860.
- 2,2-Dichloroacetaldehyde + GSH ⇌ S-(2,2-Dichloro-1-hydroxy)ethyl glutathione in the cytosol. S-(2,2-Dichloro-1-Hydroxy)Ethyl-Glutathione 2,2-Dichloroacetaldehyde-Lyase (Glutathione-Forming) (EC 2.5.1.18), encoded by sar:SAR0971 or sjp:SJA_C1-19860.
- Benzo[a]pyrene-4,5-oxide + GSH ⇌ 4,5-Dihydro-4-hydroxy-5-S-glutathionyl-benzo[a]pyrene in the cytosol. 4,5-Dihydro-4-Hydroxy-5-S-Glutathionyl-Benzo[A]Pyrene Glutathione-Lyase (Epoxide-Forming) (EC 2.5.1.18), encoded by sar:SAR0971 or sjp:SJA_C1-19860.
- 2-Bromoacetaldehyde + GSH ⇌ HBr + S-(Formylmethyl)glutathione + H+ in the cytosol. 2-Bromoacetaldehyde:Glutathione S-(Formylmethyl)Transferase (EC 2.5.1.18), encoded by sar:SAR0971 or sjp:SJA_C1-19860.
- 1,2-Dibromoethane + GSH ⇌ Glutathione episulfonium ion + H+ + 2 HBr in the cytosol. 1,2-Dibromoethane:Glutathione Ethylenetransferase (EC 2.5.1.18), encoded by sar:SAR0971 or sjp:SJA_C1-19860.
- GSH + (1S,2R)-Naphthalene epoxide ⇌ (1R)-Glutathionyl-(2R)-hydroxy-1,2-dihydronaphthalene in the cytosol. (1R)-Glutathionyl-(2R)-Hydroxy-1,2-Dihydronaphthalene Glutathione-Lyase (Epoxide-Forming) (EC 2.5.1.18), encoded by sar:SAR0971 or sjp:SJA_C1-19860.
- Bromobenzene-3,4-oxide + GSH ⇌ 3,4-Dihydro-3-hydroxy-4-S-glutathionyl bromobenzene in the cytosol. 3,4-Dihydro-3-Hydroxy-4-S-Glutathionyl Bromobenzene Glutathione-Lyase (Epoxide-Forming) (EC 2.5.1.18), encoded by sar:SAR0971 or sjp:SJA_C1-19860.
- GSH + 1-Nitronaphthalene-5,6-oxide ⇌ 1-Nitro-5-glutathionyl-6-hydroxy-5,6-dihydronaphthalene in the cytosol. 1-Nitro-5-Glutathionyl-6-Hydroxy-5,6-Dihydronaphthalene Glutathione-Lyase (Epoxide-Forming) (EC 2.5.1.18), encoded by sar:SAR0971 or sjp:SJA_C1-19860.
- (1R,2S)-Naphthalene epoxide + GSH ⇌ (1R)-Hydroxy-(2R)-glutathionyl-1,2-dihydronaphthalene in the cytosol. (1R)-Hydroxy-(2R)-Glutathionyl-1,2-Dihydronaphthalene Glutathione-Lyase (Epoxide-Forming) (EC 2.5.1.18), encoded by sar:SAR0971 or sjp:SJA_C1-19860.
- GSH + 1-Nitronaphthalene-7,8-oxide ⇌ 1-Nitro-7-glutathionyl-8-hydroxy-7,8-dihydronaphthalene in the cytosol. 1-Nitro-7-Glutathionyl-8-Hydroxy-7,8-Dihydronaphthalene Glutathione-Lyase (Epoxide-Forming) (EC 2.5.1.18), encoded by sar:SAR0971 or sjp:SJA_C1-19860.